One subsystem of AGORA2 Escherichia coli 88 1042, a genome-scale metabolic model of Escherichia coli 88 1042, version 2.01: 4 reactions and 7 genes.

1. Diphosphomevalonate Decarboxylase, Cytosol
   (R)-5-Diphosphomevalonate + ATP → ADP + CO2 + Isopentenyl diphosphate + phosphate  (cytosol)
   Genes: WP_000137640.1

2. Isopentenyl-Diphosphate D-Isomerase, EC 5.3.3.2
   Isopentenyl diphosphate ⇌ Dimethylallyl diphosphate  (cytosol)
   Genes: EC881042_RS07165 or WP_001192814.1

3. (2E,6E)-farnesyl-diphosphate diphosphate-lyase(alpha-farnesene-forming)
   Farnesyl diphosphate ⇌ alpha-Farnesene + Diphosphate  (cytosol)
   Genes: EC881042_RS10000 or WP_001297933.1

4. Mevalonate Kinase (ATP) Cytosol
   ATP + (R)-mevalonate → (R)-5-phosphonatomevalonate(3-) + ADP + H+  (cytosol)
   Genes: EC881042_RS09865 or WP_001219315.1

Genes: WP_000137640.1, EC881042_RS10000, WP_001297933.1, EC881042_RS07165, WP_001192814.1, EC881042_RS09865, WP_001219315.1

Subsystem: Squalene and cholesterol synthesis